Reactions with no subsystem in Komagataella phaffii GS115 (part 58 of 129)
Subsystem of modelPP_HSA (edkerk/pcSecYeastSpecies), a genome-scale metabolic model of Komagataella phaffii GS115. It holds 18092 reactions and 849 genes.

reaction | equation | compartment | EC | gene rule | PMID
ECOAH4p_no_1_fwd: 3-hydroxyacyl-CoA dehydratase (3-hydroxydecanoyl-CoA), peroxisomal | (S)-3-Hydroxydecanoyl-CoA => H2O + trans-Dec-2-enoyl-CoA | peroxisome | - | PAS_chr2-1_0776 | -
ECOAH4p_no_2_rvs: 3-hydroxyacyl-CoA dehydratase (3-hydroxydecanoyl-CoA), peroxisomal | H2O + trans-Dec-2-enoyl-CoA => (S)-3-Hydroxydecanoyl-CoA | peroxisome | - | PAS_chr4_0338 | -
ECOAH4p_no_2_fwd: 3-hydroxyacyl-CoA dehydratase (3-hydroxydecanoyl-CoA), peroxisomal | (S)-3-Hydroxydecanoyl-CoA => H2O + trans-Dec-2-enoyl-CoA | peroxisome | - | PAS_chr4_0338 | -
HACD4p_no_1_rvs: 3-hydroxyacyl-CoA dehydrogenase (3-oxodecanoyl-CoA), peroxisomal | NAD+ + (S)-3-Hydroxydecanoyl-CoA => H+ + NADH + 3-Oxodecanoyl-CoA | peroxisome | - | PAS_chr4_0368 | -
ACACT4p_no_1_fwd: acetyl-CoA C-acetyltransferase (octanoyl-CoA), peroxisomal | CoA + 3-Oxodecanoyl-CoA => Acetyl-CoA + Octanoyl-CoA | peroxisome | - | PAS_chr2-2_0267 | -
PTE9x_no_1_fwd: peroxisomal acyl-CoA thioesterase | H2O + Octanoyl-CoA => CoA + H+ + octanoate | peroxisome | - | PAS_chr2-1_0545 | -
FACOAL80p_no_1_fwd: fatty-acid--CoA ligase (octanoate), peroxisomal | CoA + ATP + octanoate => Diphosphate + AMP + Octanoyl-CoA | peroxisome | - | PAS_chr4_0352 | -
ACOAO08p_no_1_fwd: Octanoyl-CoA:oxygen 2-oxidoreductase | Oxygen + Octanoyl-CoA => H2O2 + trans-Oct-2-enoyl-CoA | peroxisome | - | PAS_chr1-4_0538 | -
ECOAH3x_no_1_fwd: 3-hydroxyacyl-CoA dehydratase (3-hydroxyoctanoyl-CoA) | H2O + trans-Oct-2-enoyl-CoA => (S)-Hydroxyoctanoyl-CoA | peroxisome | - | PAS_chr2-1_0776 | -
HACD3x_no_1_fwd: 3-hydroxyacyl-CoA dehydrogenase (3-oxooctanoyl-CoA) | NAD+ + (S)-Hydroxyoctanoyl-CoA => H+ + NADH + 3-Oxooctanoyl-CoA | peroxisome | - | PAS_chr4_0368 | -
ACACT3rx_no_1_fwd: acetyl-CoA C-acyltransferase (hexanoyl-CoA) (r) | CoA + 3-Oxooctanoyl-CoA => Acetyl-CoA + Hexanoyl-CoA | peroxisome | - | PAS_chr2-1_0776 | -
ACOAO06p_no_1_fwd: Hexanoyl-CoA:(acceptor) 2,3-oxidoreductase | Oxygen + Hexanoyl-CoA => H2O2 + trans-Hex-2-enoyl-CoA | peroxisome | - | PAS_chr1-4_0538 | -
ECOAH2p_no_1_fwd: 3-hydroxyacyl-CoA dehydratase (3-hydroxyhexanoyl-CoA) | H2O + trans-Hex-2-enoyl-CoA => (S)-Hydroxyhexanoyl-CoA | peroxisome | - | PAS_chr2-1_0776 | -
HACD2x_no_1_fwd: 3-hydroxyacyl-CoA dehydrogenase (3-oxohexanoyl-CoA) | NAD+ + (S)-Hydroxyhexanoyl-CoA => H+ + NADH + 3-Oxohexanoyl-CoA | peroxisome | - | PAS_chr4_0368 | -
ACACT2rx_no_1_fwd: acetyl-CoA C-acyltransferase (butanoyl-CoA) (r) | CoA + 3-Oxohexanoyl-CoA => Acetyl-CoA + Butanoyl-CoA | peroxisome | - | PAS_chr2-2_0267 | -
ACOAO04p_no_1_fwd: Butanoyl-CoA:oxygen 2-oxidoreductase | Oxygen + Butanoyl-CoA => H2O2 + Crotonoyl-CoA | peroxisome | - | PAS_chr1-4_0538 | -
ECOAH1x_no_1_fwd: 3-hydroxyacyl-CoA dehydratase (3-hydroxybutanoyl-CoA) (perioxisome) | H2O + Crotonoyl-CoA => (S)-3-Hydroxybutanoyl-CoA | peroxisome | - | PAS_chr2-1_0776 | -
HACD1x_no_1_fwd: 3-hydroxyacyl-CoA dehydrogenase (acetoacetyl-CoA) (peroxisome) | NAD+ + (S)-3-Hydroxybutanoyl-CoA => Acetoacetyl-CoA + H+ + NADH | peroxisome | - | PAS_chr4_0368 | -
HACD1x_no_2_fwd: 3-hydroxyacyl-CoA dehydrogenase (acetoacetyl-CoA) (peroxisome) | NAD+ + (S)-3-Hydroxybutanoyl-CoA => Acetoacetyl-CoA + H+ + NADH | peroxisome | - | PAS_chr4_0988 | -
ECOAH1x_no_2_fwd: 3-hydroxyacyl-CoA dehydratase (3-hydroxybutanoyl-CoA) (perioxisome) | H2O + Crotonoyl-CoA => (S)-3-Hydroxybutanoyl-CoA | peroxisome | - | PAS_chr4_0338 | -
HACD2x_no_2_fwd: 3-hydroxyacyl-CoA dehydrogenase (3-oxohexanoyl-CoA) | NAD+ + (S)-Hydroxyhexanoyl-CoA => H+ + NADH + 3-Oxohexanoyl-CoA | peroxisome | - | PAS_chr4_0988 | -
ECOAH2p_no_2_fwd: 3-hydroxyacyl-CoA dehydratase (3-hydroxyhexanoyl-CoA) | H2O + trans-Hex-2-enoyl-CoA => (S)-Hydroxyhexanoyl-CoA | peroxisome | - | PAS_chr4_0338 | -
ACACT3rx_no_2_fwd: acetyl-CoA C-acyltransferase (hexanoyl-CoA) (r) | CoA + 3-Oxooctanoyl-CoA => Acetyl-CoA + Hexanoyl-CoA | peroxisome | - | PAS_chr1-3_0016 | -
HACD3x_no_2_fwd: 3-hydroxyacyl-CoA dehydrogenase (3-oxooctanoyl-CoA) | NAD+ + (S)-Hydroxyoctanoyl-CoA => H+ + NADH + 3-Oxooctanoyl-CoA | peroxisome | - | PAS_chr4_0988 | -
ECOAH3x_no_2_fwd: 3-hydroxyacyl-CoA dehydratase (3-hydroxyoctanoyl-CoA) | H2O + trans-Oct-2-enoyl-CoA => (S)-Hydroxyoctanoyl-CoA | peroxisome | - | PAS_chr4_0338 | -
ACACT4p_no_2_fwd: acetyl-CoA C-acetyltransferase (octanoyl-CoA), peroxisomal | CoA + 3-Oxodecanoyl-CoA => Acetyl-CoA + Octanoyl-CoA | peroxisome | - | PAS_chr2-1_0776 | -
ACACT4p_no_3_fwd: acetyl-CoA C-acetyltransferase (octanoyl-CoA), peroxisomal | CoA + 3-Oxodecanoyl-CoA => Acetyl-CoA + Octanoyl-CoA | peroxisome | - | PAS_chr1-3_0016 | -
HACD4p_no_1_fwd: 3-hydroxyacyl-CoA dehydrogenase (3-oxodecanoyl-CoA), peroxisomal | H+ + NADH + 3-Oxodecanoyl-CoA => NAD+ + (S)-3-Hydroxydecanoyl-CoA | peroxisome | - | PAS_chr4_0368 | -
HACD4p_no_2_rvs: 3-hydroxyacyl-CoA dehydrogenase (3-oxodecanoyl-CoA), peroxisomal | NAD+ + (S)-3-Hydroxydecanoyl-CoA => H+ + NADH + 3-Oxodecanoyl-CoA | peroxisome | - | PAS_chr4_0988 | -
HACD4p_no_2_fwd: 3-hydroxyacyl-CoA dehydrogenase (3-oxodecanoyl-CoA), peroxisomal | H+ + NADH + 3-Oxodecanoyl-CoA => NAD+ + (S)-3-Hydroxydecanoyl-CoA | peroxisome | - | PAS_chr4_0988 | -
HACD4p_no_3_rvs: 3-hydroxyacyl-CoA dehydrogenase (3-oxodecanoyl-CoA), peroxisomal | NAD+ + (S)-3-Hydroxydecanoyl-CoA => H+ + NADH + 3-Oxodecanoyl-CoA | peroxisome | - | PAS_chr2-1_0776 | -
HACD4p_no_3_fwd: 3-hydroxyacyl-CoA dehydrogenase (3-oxodecanoyl-CoA), peroxisomal | H+ + NADH + 3-Oxodecanoyl-CoA => NAD+ + (S)-3-Hydroxydecanoyl-CoA | peroxisome | - | PAS_chr2-1_0776 | -
ACACT5p_no_2_fwd: acetyl-CoA C-acyltransferase (decanoyl-CoA), peroxisomal | CoA + 3-Oxododecanoyl-CoA => Acetyl-CoA + Decanoyl-CoA | peroxisome | - | PAS_chr2-1_0776 | -
ACACT5p_no_3_fwd: acetyl-CoA C-acyltransferase (decanoyl-CoA), peroxisomal | CoA + 3-Oxododecanoyl-CoA => Acetyl-CoA + Decanoyl-CoA | peroxisome | - | PAS_chr1-3_0016 | -
HACD5p_no_1_fwd: 3-hydroxyacyl-CoA dehydrogenase (3-oxodecanoyl-CoA), peroxisomal | H+ + NADH + 3-Oxododecanoyl-CoA => NAD+ + (S)-3-Hydroxydodecanoyl-CoA | peroxisome | - | PAS_chr4_0368 | -
HACD5p_no_2_rvs: 3-hydroxyacyl-CoA dehydrogenase (3-oxodecanoyl-CoA), peroxisomal | NAD+ + (S)-3-Hydroxydodecanoyl-CoA => H+ + NADH + 3-Oxododecanoyl-CoA | peroxisome | - | PAS_chr4_0988 | -
HACD5p_no_2_fwd: 3-hydroxyacyl-CoA dehydrogenase (3-oxodecanoyl-CoA), peroxisomal | H+ + NADH + 3-Oxododecanoyl-CoA => NAD+ + (S)-3-Hydroxydodecanoyl-CoA | peroxisome | - | PAS_chr4_0988 | -
HACD5p_no_3_rvs: 3-hydroxyacyl-CoA dehydrogenase (3-oxodecanoyl-CoA), peroxisomal | NAD+ + (S)-3-Hydroxydodecanoyl-CoA => H+ + NADH + 3-Oxododecanoyl-CoA | peroxisome | - | PAS_chr2-1_0776 | -
HACD5p_no_3_fwd: 3-hydroxyacyl-CoA dehydrogenase (3-oxodecanoyl-CoA), peroxisomal | H+ + NADH + 3-Oxododecanoyl-CoA => NAD+ + (S)-3-Hydroxydodecanoyl-CoA | peroxisome | - | PAS_chr2-1_0776 | -
ACACT6p_no_2_fwd: acetyl-CoA C-acetyltransferase (dodecanoyl), peroxisomal | CoA + 3-Oxotetradecanoyl-CoA => Acetyl-CoA + Dodecanoyl-CoA | peroxisome | - | PAS_chr2-1_0776 | -
ACACT6p_no_3_fwd: acetyl-CoA C-acetyltransferase (dodecanoyl), peroxisomal | CoA + 3-Oxotetradecanoyl-CoA => Acetyl-CoA + Dodecanoyl-CoA | peroxisome | - | PAS_chr1-3_0016 | -
HACD6p_no_1_fwd: 3-Hydroxyacyl-CoA dehydrogenase (3-oxotetradecanoyl-CoA), peroxisomal | H+ + NADH + 3-Oxotetradecanoyl-CoA => NAD+ + (S)-3-Hydroxytetradecanoyl-CoA | peroxisome | - | PAS_chr4_0368 | -
HACD6p_no_2_rvs: 3-Hydroxyacyl-CoA dehydrogenase (3-oxotetradecanoyl-CoA), peroxisomal | NAD+ + (S)-3-Hydroxytetradecanoyl-CoA => H+ + NADH + 3-Oxotetradecanoyl-CoA | peroxisome | - | PAS_chr4_0988 | -
HACD6p_no_2_fwd: 3-Hydroxyacyl-CoA dehydrogenase (3-oxotetradecanoyl-CoA), peroxisomal | H+ + NADH + 3-Oxotetradecanoyl-CoA => NAD+ + (S)-3-Hydroxytetradecanoyl-CoA | peroxisome | - | PAS_chr4_0988 | -
HACD6p_no_3_rvs: 3-Hydroxyacyl-CoA dehydrogenase (3-oxotetradecanoyl-CoA), peroxisomal | NAD+ + (S)-3-Hydroxytetradecanoyl-CoA => H+ + NADH + 3-Oxotetradecanoyl-CoA | peroxisome | - | PAS_chr2-1_0776 | -
HACD6p_no_3_fwd: 3-Hydroxyacyl-CoA dehydrogenase (3-oxotetradecanoyl-CoA), peroxisomal | H+ + NADH + 3-Oxotetradecanoyl-CoA => NAD+ + (S)-3-Hydroxytetradecanoyl-CoA | peroxisome | - | PAS_chr2-1_0776 | -
ACACT7p_no_2_fwd: acetyl-CoA acyltransferase (tetradecanoyl-CoA), peroxisomal | CoA + 3-Oxohexadecanoyl-CoA => Acetyl-CoA + Tetradecanoyl-CoA | peroxisome | - | PAS_chr2-1_0776 | -
ACACT7p_no_3_fwd: acetyl-CoA acyltransferase (tetradecanoyl-CoA), peroxisomal | CoA + 3-Oxohexadecanoyl-CoA => Acetyl-CoA + Tetradecanoyl-CoA | peroxisome | - | PAS_chr1-3_0016 | -
HACD7p_no_1_fwd: 3-hydroxyacyl-CoA dehydrogenase (3-oxohexadecanoyl-CoA), peroxisomal | H+ + NADH + 3-Oxohexadecanoyl-CoA => NAD+ + (S)-3-Hydroxyhexadecanoyl-CoA | peroxisome | - | PAS_chr4_0368 | -
HACD7p_no_2_rvs: 3-hydroxyacyl-CoA dehydrogenase (3-oxohexadecanoyl-CoA), peroxisomal | NAD+ + (S)-3-Hydroxyhexadecanoyl-CoA => H+ + NADH + 3-Oxohexadecanoyl-CoA | peroxisome | - | PAS_chr4_0988 | -
HACD7p_no_2_fwd: 3-hydroxyacyl-CoA dehydrogenase (3-oxohexadecanoyl-CoA), peroxisomal | H+ + NADH + 3-Oxohexadecanoyl-CoA => NAD+ + (S)-3-Hydroxyhexadecanoyl-CoA | peroxisome | - | PAS_chr4_0988 | -
HACD7p_no_3_rvs: 3-hydroxyacyl-CoA dehydrogenase (3-oxohexadecanoyl-CoA), peroxisomal | NAD+ + (S)-3-Hydroxyhexadecanoyl-CoA => H+ + NADH + 3-Oxohexadecanoyl-CoA | peroxisome | - | PAS_chr2-1_0776 | -
HACD7p_no_3_fwd: 3-hydroxyacyl-CoA dehydrogenase (3-oxohexadecanoyl-CoA), peroxisomal | H+ + NADH + 3-Oxohexadecanoyl-CoA => NAD+ + (S)-3-Hydroxyhexadecanoyl-CoA | peroxisome | - | PAS_chr2-1_0776 | -
ACACT8p_no_2_fwd: acetyl-CoA acyltransferase (hexadecanoyl-CoA), peroxisomal | CoA + 3-Oxooctadecanoyl-CoA => Acetyl-CoA + Palmitoyl-CoA | peroxisome | - | PAS_chr2-1_0776 | -
ACACT8p_no_3_fwd: acetyl-CoA acyltransferase (hexadecanoyl-CoA), peroxisomal | CoA + 3-Oxooctadecanoyl-CoA => Acetyl-CoA + Palmitoyl-CoA | peroxisome | - | PAS_chr1-3_0016 | -
HACD8p_no_1_fwd: 3-hydroxyacyl-CoA dehydrogenase (3-oxooctadecanoyl-CoA), peroxisomal | H+ + NADH + 3-Oxooctadecanoyl-CoA => NAD+ + (S)-3-Hydroxyoctadecanoyl-CoA | peroxisome | - | PAS_chr4_0368 | -
HACD8p_no_2_rvs: 3-hydroxyacyl-CoA dehydrogenase (3-oxooctadecanoyl-CoA), peroxisomal | NAD+ + (S)-3-Hydroxyoctadecanoyl-CoA => H+ + NADH + 3-Oxooctadecanoyl-CoA | peroxisome | - | PAS_chr4_0988 | -
HACD8p_no_2_fwd: 3-hydroxyacyl-CoA dehydrogenase (3-oxooctadecanoyl-CoA), peroxisomal | H+ + NADH + 3-Oxooctadecanoyl-CoA => NAD+ + (S)-3-Hydroxyoctadecanoyl-CoA | peroxisome | - | PAS_chr4_0988 | -
HACD8p_no_3_rvs: 3-hydroxyacyl-CoA dehydrogenase (3-oxooctadecanoyl-CoA), peroxisomal | NAD+ + (S)-3-Hydroxyoctadecanoyl-CoA => H+ + NADH + 3-Oxooctadecanoyl-CoA | peroxisome | - | PAS_chr2-1_0776 | -
HACD8p_no_3_fwd: 3-hydroxyacyl-CoA dehydrogenase (3-oxooctadecanoyl-CoA), peroxisomal | H+ + NADH + 3-Oxooctadecanoyl-CoA => NAD+ + (S)-3-Hydroxyoctadecanoyl-CoA | peroxisome | - | PAS_chr2-1_0776 | -
FACOAL181p_no_1_fwd: fatty-acid--CoA ligase (octadecenoate) | CoA + ATP + octadecenoate => Diphosphate + AMP + Octadecenoyl-CoA | peroxisome | - | PAS_chr4_0352 | -
PTE181x_no_1_fwd: peroxisomal acyl-CoA thioesterase (C18:1) | H2O + Octadecenoyl-CoA => CoA + H+ + octadecenoate | peroxisome | - | PAS_chr2-1_0545 | -
FACOAL181p_no_2_fwd: fatty-acid--CoA ligase (octadecenoate) | CoA + ATP + octadecenoate => Diphosphate + AMP + Octadecenoyl-CoA | peroxisome | - | PAS_chr2-1_0545 | -
FAO181p_even_no_1_fwd: Fatty acid oxidation | 8 Oxygen + 8 H2O + 8 CoA + 8 NAD+ + NADPH + Octadecenoyl-CoA => 8 H2O2 + 9 Acetyl-CoA + 7 H+ + 8 NADH + NADP | peroxisome | - | PAS_chr1-4_0538 | -
FAO181p_even_no_2_fwd: Fatty acid oxidation | 8 Oxygen + 8 H2O + 8 CoA + 8 NAD+ + NADPH + Octadecenoyl-CoA => 8 H2O2 + 9 Acetyl-CoA + 7 H+ + 8 NADH + NADP | peroxisome | - | PAS_chr1-4_0663 | -
FAO181p_even_no_3_fwd: Fatty acid oxidation | 8 Oxygen + 8 H2O + 8 CoA + 8 NAD+ + NADPH + Octadecenoyl-CoA => 8 H2O2 + 9 Acetyl-CoA + 7 H+ + 8 NADH + NADP | peroxisome | - | PAS_chr3_0975 | -
FAO181p_even_no_4_fwd: Fatty acid oxidation | 8 Oxygen + 8 H2O + 8 CoA + 8 NAD+ + NADPH + Octadecenoyl-CoA => 8 H2O2 + 9 Acetyl-CoA + 7 H+ + 8 NADH + NADP | peroxisome | - | PAS_chr2-2_0267 | -
FAO181p_even_no_5_fwd: Fatty acid oxidation | 8 Oxygen + 8 H2O + 8 CoA + 8 NAD+ + NADPH + Octadecenoyl-CoA => 8 H2O2 + 9 Acetyl-CoA + 7 H+ + 8 NADH + NADP | peroxisome | - | PAS_chr2-1_0776 | -
FAO181p_odd_no_1_fwd: Fatty acid oxidation | 7 Oxygen + 8 H2O + 8 CoA + 8 NAD+ + Octadecenoyl-CoA => 7 H2O2 + 9 Acetyl-CoA + 8 H+ + 8 NADH | peroxisome | - | PAS_chr1-4_0538 | -
FAO181p_odd_no_2_fwd: Fatty acid oxidation | 7 Oxygen + 8 H2O + 8 CoA + 8 NAD+ + Octadecenoyl-CoA => 7 H2O2 + 9 Acetyl-CoA + 8 H+ + 8 NADH | peroxisome | - | PAS_chr1-4_0663 | -
FAO181p_odd_no_3_fwd: Fatty acid oxidation | 7 Oxygen + 8 H2O + 8 CoA + 8 NAD+ + Octadecenoyl-CoA => 7 H2O2 + 9 Acetyl-CoA + 8 H+ + 8 NADH | peroxisome | - | PAS_chr2-2_0267 | -
FAO181p_odd_no_4_fwd: Fatty acid oxidation | 7 Oxygen + 8 H2O + 8 CoA + 8 NAD+ + Octadecenoyl-CoA => 7 H2O2 + 9 Acetyl-CoA + 8 H+ + 8 NADH | peroxisome | - | PAS_chr2-1_0776 | -
FACOAL182p_no_1_fwd: fatty-acid--CoA ligase (octadecynoate) | CoA + ATP + octadecadienoate => Diphosphate + AMP + Octadecynoyl-CoA | peroxisome | - | PAS_chr4_0352 | -
PTE182x_no_1_fwd: peroxisomal acyl-CoA thioesterase (C18:2) | H2O + Octadecynoyl-CoA => CoA + H+ + octadecadienoate | peroxisome | - | PAS_chr2-1_0545 | -
FACOAL182p_no_2_fwd: fatty-acid--CoA ligase (octadecynoate) | CoA + ATP + octadecadienoate => Diphosphate + AMP + Octadecynoyl-CoA | peroxisome | - | PAS_chr2-1_0545 | -
FAO182p_even_even_no_1_fwd: Fatty acid oxidation | 8 Oxygen + 8 H2O + 8 CoA + 8 NAD+ + Octadecynoyl-CoA + 2 NADPH => 8 H2O2 + 9 Acetyl-CoA + 6 H+ + 8 NADH + 2 NADP | peroxisome | - | PAS_chr1-4_0538 | -
FAO182p_even_even_no_2_fwd: Fatty acid oxidation | 8 Oxygen + 8 H2O + 8 CoA + 8 NAD+ + Octadecynoyl-CoA + 2 NADPH => 8 H2O2 + 9 Acetyl-CoA + 6 H+ + 8 NADH + 2 NADP | peroxisome | - | PAS_chr1-4_0663 | -
FAO182p_even_even_no_3_fwd: Fatty acid oxidation | 8 Oxygen + 8 H2O + 8 CoA + 8 NAD+ + Octadecynoyl-CoA + 2 NADPH => 8 H2O2 + 9 Acetyl-CoA + 6 H+ + 8 NADH + 2 NADP | peroxisome | - | PAS_chr3_0975 | -
FAO182p_even_even_no_4_fwd: Fatty acid oxidation | 8 Oxygen + 8 H2O + 8 CoA + 8 NAD+ + Octadecynoyl-CoA + 2 NADPH => 8 H2O2 + 9 Acetyl-CoA + 6 H+ + 8 NADH + 2 NADP | peroxisome | - | PAS_chr2-2_0267 | -
FAO182p_even_even_no_5_fwd: Fatty acid oxidation | 8 Oxygen + 8 H2O + 8 CoA + 8 NAD+ + Octadecynoyl-CoA + 2 NADPH => 8 H2O2 + 9 Acetyl-CoA + 6 H+ + 8 NADH + 2 NADP | peroxisome | - | PAS_chr2-1_0776 | -
FAO182p_even_odd_no_1_fwd: Fatty acid oxidation | 7 Oxygen + 8 H2O + 8 CoA + 8 NAD+ + Octadecynoyl-CoA + NADPH => 7 H2O2 + 9 Acetyl-CoA + 7 H+ + 8 NADH + NADP | peroxisome | - | PAS_chr1-4_0538 | -
FAO182p_even_odd_no_2_fwd: Fatty acid oxidation | 7 Oxygen + 8 H2O + 8 CoA + 8 NAD+ + Octadecynoyl-CoA + NADPH => 7 H2O2 + 9 Acetyl-CoA + 7 H+ + 8 NADH + NADP | peroxisome | - | PAS_chr1-4_0663 | -
FAO182p_even_odd_no_3_fwd: Fatty acid oxidation | 7 Oxygen + 8 H2O + 8 CoA + 8 NAD+ + Octadecynoyl-CoA + NADPH => 7 H2O2 + 9 Acetyl-CoA + 7 H+ + 8 NADH + NADP | peroxisome | - | PAS_chr3_0975 | -
FAO182p_even_odd_no_4_fwd: Fatty acid oxidation | 7 Oxygen + 8 H2O + 8 CoA + 8 NAD+ + Octadecynoyl-CoA + NADPH => 7 H2O2 + 9 Acetyl-CoA + 7 H+ + 8 NADH + NADP | peroxisome | - | PAS_chr2-2_0267 | -
FAO182p_even_odd_no_5_fwd: Fatty acid oxidation | 7 Oxygen + 8 H2O + 8 CoA + 8 NAD+ + Octadecynoyl-CoA + NADPH => 7 H2O2 + 9 Acetyl-CoA + 7 H+ + 8 NADH + NADP | peroxisome | - | PAS_chr2-1_0776 | -
FAO182p_odd_odd_no_1_fwd: Fatty acid oxidation | 6 Oxygen + 8 H2O + 8 CoA + 8 NAD+ + Octadecynoyl-CoA => 6 H2O2 + 9 Acetyl-CoA + 8 H+ + 8 NADH | peroxisome | - | PAS_chr1-4_0538 | -
FAO182p_odd_odd_no_2_fwd: Fatty acid oxidation | 6 Oxygen + 8 H2O + 8 CoA + 8 NAD+ + Octadecynoyl-CoA => 6 H2O2 + 9 Acetyl-CoA + 8 H+ + 8 NADH | peroxisome | - | PAS_chr1-4_0663 | -
FAO182p_odd_odd_no_3_fwd: Fatty acid oxidation | 6 Oxygen + 8 H2O + 8 CoA + 8 NAD+ + Octadecynoyl-CoA => 6 H2O2 + 9 Acetyl-CoA + 8 H+ + 8 NADH | peroxisome | - | PAS_chr2-2_0267 | -
FAO182p_odd_odd_no_4_fwd: Fatty acid oxidation | 6 Oxygen + 8 H2O + 8 CoA + 8 NAD+ + Octadecynoyl-CoA => 6 H2O2 + 9 Acetyl-CoA + 8 H+ + 8 NADH | peroxisome | - | PAS_chr2-1_0776 | -
FACOAL183p_no_1_fwd: fatty-acid--CoA ligase (octadecatrienoate) | CoA + ATP + (9Z,12Z,15Z)-Octadecatrienoic acid => Diphosphate + AMP + (9Z,12Z,15Z)-Octadecatrienoyl-CoA | peroxisome | - | PAS_chr4_0352 | -
PTE183x_no_1_fwd: peroxisomal acyl-CoA thioesterase (C18:3) | H2O + (9Z,12Z,15Z)-Octadecatrienoyl-CoA => CoA + H+ + (9Z,12Z,15Z)-Octadecatrienoic acid | peroxisome | - | PAS_chr2-1_0545 | -
FACOAL183p_no_2_fwd: fatty-acid--CoA ligase (octadecatrienoate) | CoA + ATP + (9Z,12Z,15Z)-Octadecatrienoic acid => Diphosphate + AMP + (9Z,12Z,15Z)-Octadecatrienoyl-CoA | peroxisome | - | PAS_chr2-1_0545 | -
PTE141x_no_1_fwd: peroxisomal acyl-CoA thioesterase (C14:1) | H2O + Tetradecenoyl-CoA => CoA + H+ + tetradecenoate | peroxisome | - | PAS_chr2-1_0545 | -
FACOAL141p_no_1_fwd: fatty-acid--CoA ligase (tetradecenoate), peroxisomal | CoA + ATP + tetradecenoate => Diphosphate + AMP + Tetradecenoyl-CoA | peroxisome | - | PAS_chr4_0352 | -
FAO141p_even_no_1_fwd: fatty acid oxidation | 6 Oxygen + 6 H2O + 6 CoA + 6 NAD+ + NADPH + Tetradecenoyl-CoA => 6 H2O2 + 7 Acetyl-CoA + 5 H+ + 6 NADH + NADP | peroxisome | - | PAS_chr1-4_0538 | -
FAO141p_even_no_2_fwd: fatty acid oxidation | 6 Oxygen + 6 H2O + 6 CoA + 6 NAD+ + NADPH + Tetradecenoyl-CoA => 6 H2O2 + 7 Acetyl-CoA + 5 H+ + 6 NADH + NADP | peroxisome | - | PAS_chr1-4_0663 | -
FAO141p_even_no_3_fwd: fatty acid oxidation | 6 Oxygen + 6 H2O + 6 CoA + 6 NAD+ + NADPH + Tetradecenoyl-CoA => 6 H2O2 + 7 Acetyl-CoA + 5 H+ + 6 NADH + NADP | peroxisome | - | PAS_chr3_0975 | -
FAO141p_even_no_4_fwd: fatty acid oxidation | 6 Oxygen + 6 H2O + 6 CoA + 6 NAD+ + NADPH + Tetradecenoyl-CoA => 6 H2O2 + 7 Acetyl-CoA + 5 H+ + 6 NADH + NADP | peroxisome | - | PAS_chr2-2_0267 | -
FAO141p_even_no_5_fwd: fatty acid oxidation | 6 Oxygen + 6 H2O + 6 CoA + 6 NAD+ + NADPH + Tetradecenoyl-CoA => 6 H2O2 + 7 Acetyl-CoA + 5 H+ + 6 NADH + NADP | peroxisome | - | PAS_chr2-1_0776 | -
FAO141p_odd_no_1_fwd: Fatty acid oxidation | 5 Oxygen + 6 H2O + 6 CoA + 6 NAD+ + Tetradecenoyl-CoA => 5 H2O2 + 7 Acetyl-CoA + 6 H+ + 6 NADH | peroxisome | - | PAS_chr1-4_0538 | -
FAO141p_odd_no_2_fwd: Fatty acid oxidation | 5 Oxygen + 6 H2O + 6 CoA + 6 NAD+ + Tetradecenoyl-CoA => 5 H2O2 + 7 Acetyl-CoA + 6 H+ + 6 NADH | peroxisome | - | PAS_chr1-4_0663 | -
FAO141p_odd_no_3_fwd: Fatty acid oxidation | 5 Oxygen + 6 H2O + 6 CoA + 6 NAD+ + Tetradecenoyl-CoA => 5 H2O2 + 7 Acetyl-CoA + 6 H+ + 6 NADH | peroxisome | - | PAS_chr2-2_0267 | -
FAO141p_odd_no_4_fwd: Fatty acid oxidation | 5 Oxygen + 6 H2O + 6 CoA + 6 NAD+ + Tetradecenoyl-CoA => 5 H2O2 + 7 Acetyl-CoA + 6 H+ + 6 NADH | peroxisome | - | PAS_chr2-1_0776 | -
PTE161x_no_1_fwd: peroxisomal acyl-CoA thioesterase (C16:1) | H2O + Hexadecenoyl-CoA => CoA + H+ + Hexadecenoate | peroxisome | - | PAS_chr2-1_0545 | -
FACOAL161p_no_1_fwd: fatty-acid--CoA ligase (hexadecenoate), peroxisomal | CoA + ATP + Hexadecenoate => Diphosphate + AMP + Hexadecenoyl-CoA | peroxisome | - | PAS_chr4_0352 | -
FAO161p_even_no_1_fwd: Fatty acid oxidation | 7 Oxygen + 7 H2O + 7 CoA + 7 NAD+ + NADPH + Hexadecenoyl-CoA => 7 H2O2 + 8 Acetyl-CoA + 6 H+ + 7 NADH + NADP | peroxisome | - | PAS_chr1-4_0538 | -
FAO161p_even_no_2_fwd: Fatty acid oxidation | 7 Oxygen + 7 H2O + 7 CoA + 7 NAD+ + NADPH + Hexadecenoyl-CoA => 7 H2O2 + 8 Acetyl-CoA + 6 H+ + 7 NADH + NADP | peroxisome | - | PAS_chr1-4_0663 | -
FAO161p_even_no_3_fwd: Fatty acid oxidation | 7 Oxygen + 7 H2O + 7 CoA + 7 NAD+ + NADPH + Hexadecenoyl-CoA => 7 H2O2 + 8 Acetyl-CoA + 6 H+ + 7 NADH + NADP | peroxisome | - | PAS_chr3_0975 | -
FAO161p_even_no_4_fwd: Fatty acid oxidation | 7 Oxygen + 7 H2O + 7 CoA + 7 NAD+ + NADPH + Hexadecenoyl-CoA => 7 H2O2 + 8 Acetyl-CoA + 6 H+ + 7 NADH + NADP | peroxisome | - | PAS_chr2-2_0267 | -
FAO161p_even_no_5_fwd: Fatty acid oxidation | 7 Oxygen + 7 H2O + 7 CoA + 7 NAD+ + NADPH + Hexadecenoyl-CoA => 7 H2O2 + 8 Acetyl-CoA + 6 H+ + 7 NADH + NADP | peroxisome | - | PAS_chr2-1_0776 | -
FAO161p_odd_no_1_fwd: Fatty acid oxidation | 6 Oxygen + 7 H2O + 7 CoA + 7 NAD+ + Hexadecenoyl-CoA => 6 H2O2 + 8 Acetyl-CoA + 7 H+ + 7 NADH | peroxisome | - | PAS_chr1-4_0538 | -
FAO161p_odd_no_2_fwd: Fatty acid oxidation | 6 Oxygen + 7 H2O + 7 CoA + 7 NAD+ + Hexadecenoyl-CoA => 6 H2O2 + 8 Acetyl-CoA + 7 H+ + 7 NADH | peroxisome | - | PAS_chr1-4_0663 | -
FAO161p_odd_no_3_fwd: Fatty acid oxidation | 6 Oxygen + 7 H2O + 7 CoA + 7 NAD+ + Hexadecenoyl-CoA => 6 H2O2 + 8 Acetyl-CoA + 7 H+ + 7 NADH | peroxisome | - | PAS_chr2-2_0267 | -
FAO161p_odd_no_4_fwd: Fatty acid oxidation | 6 Oxygen + 7 H2O + 7 CoA + 7 NAD+ + Hexadecenoyl-CoA => 6 H2O2 + 8 Acetyl-CoA + 7 H+ + 7 NADH | peroxisome | - | PAS_chr2-1_0776 | -
PTE260x_no_1_fwd: peroxisomal acyl-CoA thioesterase (c26:0) | H2O + Hexacosanoyl-CoA => CoA + H+ + hexacosanoate | peroxisome | - | PAS_chr2-1_0545 | -
FACOAL260p_no_1_fwd: fatty-acid--CoA ligase (n-C26:0), peroxisomal | CoA + ATP + hexacosanoate => Diphosphate + AMP + Hexacosanoyl-CoA | peroxisome | - | PAS_chr1-4_0080 | -
ACOAO9p_no_1_fwd: acyl-CoA oxidase (hexacanoyl-CoA), peroxisomal | Oxygen + Hexacosanoyl-CoA => H2O2 + trans-hexacosa-2-enoyl-CoA | peroxisome | - | PAS_chr1-4_0538 | -
ECOAH11p_no_1_rvs: 3-hydroxyacyl-CoA dehydratase (3-hydroxyhexacosyl-CoA), peroxisomal | H2O + trans-hexacosa-2-enoyl-CoA => (S)-3-Hydroxyhexacosyl-CoA | peroxisome | - | PAS_chr2-1_0776 | -
ECOAH11p_no_1_fwd: 3-hydroxyacyl-CoA dehydratase (3-hydroxyhexacosyl-CoA), peroxisomal | (S)-3-Hydroxyhexacosyl-CoA => H2O + trans-hexacosa-2-enoyl-CoA | peroxisome | - | PAS_chr2-1_0776 | -
ECOAH11p_no_2_rvs: 3-hydroxyacyl-CoA dehydratase (3-hydroxyhexacosyl-CoA), peroxisomal | H2O + trans-hexacosa-2-enoyl-CoA => (S)-3-Hydroxyhexacosyl-CoA | peroxisome | - | PAS_chr4_0338 | -
ECOAH11p_no_2_fwd: 3-hydroxyacyl-CoA dehydratase (3-hydroxyhexacosyl-CoA), peroxisomal | (S)-3-Hydroxyhexacosyl-CoA => H2O + trans-hexacosa-2-enoyl-CoA | peroxisome | - | PAS_chr4_0338 | -
HACD10p_no_1_fwd: 3-hydroxyacyl-CoA dehydrogenase (3-oxohexacosyl-CoA), peroxisomal | NAD+ + (S)-3-Hydroxyhexacosyl-CoA => H+ + NADH + 3-Oxohexacosyl-CoA | peroxisome | - | PAS_chr4_0368 | -
ACACT9p_no_1_fwd: acetyl-CoA acyltransferase (tetracosanoyl-CoA), peroxisomal | CoA + 3-Oxohexacosyl-CoA => Acetyl-CoA + Tetracosanoyl-CoA | peroxisome | - | PAS_chr2-2_0267 | -
PTE12x_no_1_fwd: peroxisomal acyl-CoA thioesterase | H2O + Tetracosanoyl-CoA => CoA + H+ + tetracosanoate | peroxisome | - | PAS_chr2-1_0545 | -
FACOAL240p_no_1_fwd: fatty-acid--CoA ligase (n-C24:0), peroxisomal | CoA + ATP + tetracosanoate => Diphosphate + AMP + Tetracosanoyl-CoA | peroxisome | - | PAS_chr1-4_0080 | -
ACOAO24p_no_1_fwd: Docosanoyl-CoA[x]:oxygen 2-oxidoreductase | Oxygen + Tetracosanoyl-CoA => H2O2 + trans-Tetracosa-2-enoyl-CoA | peroxisome | - | PAS_chr1-4_0538 | -
ECOAH12p_no_1_fwd: 3-hydroxyacyl-CoA dehydratase (3-hydroxyisobutyryl-CoA) (mitochondria) | H2O + trans-Tetracosa-2-enoyl-CoA => 3-Hydroxytetracosanoyl-CoA | peroxisome | - | PAS_chr4_0338 | -
HACDp24_no_1_fwd: (S)-3-Hydroxydocosanoyl-CoA:NAD+ oxidoreductase | NAD+ + 3-Hydroxytetracosanoyl-CoA => H+ + NADH + 3-oxotetracosanoyl-CoA | peroxisome | - | PAS_chr4_0368 | -
KATp24_no_1_fwd: Docosanoyl-CoA:acetyl-CoA C-acyltransferase | CoA + 3-oxotetracosanoyl-CoA => Acetyl-CoA + Docosanoyl-CoA | peroxisome | - | PAS_chr1-4_0538 | -
ACOAO22p_no_1_fwd: Docosanoyl-CoA[x]:oxygen 2-oxidoreductase | Oxygen + Docosanoyl-CoA => H2O2 + trans-Docosa-2-enoyl-CoA | peroxisome | - | PAS_chr1-4_0538 | -
ECOAH10p_no_1_fwd: (S)-3-Hydroxydocosanoyl-CoA hydro-lyase | H2O + trans-Docosa-2-enoyl-CoA => 3-Hydroxydocosanoyl-CoA | peroxisome | - | PAS_chr4_0338 | -
HACDp22_no_1_fwd: (S)-3-Hydroxydocosanoyl-CoA:NAD+ oxidoreductase | NAD+ + 3-Hydroxydocosanoyl-CoA => H+ + NADH + 3-oxodocosanoyl-CoA | peroxisome | - | PAS_chr4_0368 | -
KATp22_no_1_fwd: Docosanoyl-CoA:acetyl-CoA C-acyltransferase | CoA + 3-oxodocosanoyl-CoA => Acetyl-CoA + Eicosanoyl-CoA | peroxisome | - | PAS_chr1-4_0538 | -
ACOAO20p_no_1_fwd: Eicosanoyl-CoA:oxygen 2-oxidoreductase | Oxygen + Eicosanoyl-CoA => H2O2 + trans-Eicosa-2-enoyl-CoA | peroxisome | - | PAS_chr1-4_0538 | -
ECOAH9p_no_1_fwd: (S)-3-Hydroxyeicosanoyl-CoA hydro-lyase | H2O + trans-Eicosa-2-enoyl-CoA => 3-Hydroxyeicosanoyl-CoA | peroxisome | - | PAS_chr4_0338 | -
HACDp20_no_1_fwd: (S)-3-Hydroxyeicosanoyl-CoA:NAD+ oxidoreductase | NAD+ + 3-Hydroxyeicosanoyl-CoA => H+ + NADH + 3-oxoicosanoyl-CoA | peroxisome | - | PAS_chr4_0368 | -
KATp20_no_1_fwd: Eicosanoyl-CoA:acetyl-CoA C-acyltransferase | CoA + 3-oxoicosanoyl-CoA => Acetyl-CoA + Stearoyl-CoA | peroxisome | - | PAS_chr1-4_0538 | -
HACDp20_no_2_fwd: (S)-3-Hydroxyeicosanoyl-CoA:NAD+ oxidoreductase | NAD+ + 3-Hydroxyeicosanoyl-CoA => H+ + NADH + 3-oxoicosanoyl-CoA | peroxisome | - | PAS_chr4_0988 | -
HACDp22_no_2_fwd: (S)-3-Hydroxydocosanoyl-CoA:NAD+ oxidoreductase | NAD+ + 3-Hydroxydocosanoyl-CoA => H+ + NADH + 3-oxodocosanoyl-CoA | peroxisome | - | PAS_chr4_0988 | -
HACDp24_no_2_fwd: (S)-3-Hydroxydocosanoyl-CoA:NAD+ oxidoreductase | NAD+ + 3-Hydroxytetracosanoyl-CoA => H+ + NADH + 3-oxotetracosanoyl-CoA | peroxisome | - | PAS_chr4_0988 | -
ACACT9p_no_2_fwd: acetyl-CoA acyltransferase (tetracosanoyl-CoA), peroxisomal | CoA + 3-Oxohexacosyl-CoA => Acetyl-CoA + Tetracosanoyl-CoA | peroxisome | - | PAS_chr2-1_0776 | -
ACACT9p_no_3_fwd: acetyl-CoA acyltransferase (tetracosanoyl-CoA), peroxisomal | CoA + 3-Oxohexacosyl-CoA => Acetyl-CoA + Tetracosanoyl-CoA | peroxisome | - | PAS_chr1-3_0016 | -
HACD10p_no_1_rvs: 3-hydroxyacyl-CoA dehydrogenase (3-oxohexacosyl-CoA), peroxisomal | H+ + NADH + 3-Oxohexacosyl-CoA => NAD+ + (S)-3-Hydroxyhexacosyl-CoA | peroxisome | - | PAS_chr4_0368 | -
HACD10p_no_2_fwd: 3-hydroxyacyl-CoA dehydrogenase (3-oxohexacosyl-CoA), peroxisomal | NAD+ + (S)-3-Hydroxyhexacosyl-CoA => H+ + NADH + 3-Oxohexacosyl-CoA | peroxisome | - | PAS_chr4_0988 | -
HACD10p_no_2_rvs: 3-hydroxyacyl-CoA dehydrogenase (3-oxohexacosyl-CoA), peroxisomal | H+ + NADH + 3-Oxohexacosyl-CoA => NAD+ + (S)-3-Hydroxyhexacosyl-CoA | peroxisome | - | PAS_chr4_0988 | -
HACD10p_no_3_fwd: 3-hydroxyacyl-CoA dehydrogenase (3-oxohexacosyl-CoA), peroxisomal | NAD+ + (S)-3-Hydroxyhexacosyl-CoA => H+ + NADH + 3-Oxohexacosyl-CoA | peroxisome | - | PAS_chr2-1_0776 | -
HACD10p_no_3_rvs: 3-hydroxyacyl-CoA dehydrogenase (3-oxohexacosyl-CoA), peroxisomal | H+ + NADH + 3-Oxohexacosyl-CoA => NAD+ + (S)-3-Hydroxyhexacosyl-CoA | peroxisome | - | PAS_chr2-1_0776 | -
PMI23456PH_no_1_fwd: 1-diphosphoinositol-2,3,4,5,6-pentakisphosphate diphosphohydrolase | H2O + 1-diphosinositol pentakisphosphate => 2 H+ + Phosphate + myo-Inositol hexakisphosphate | cytoplasm | - | PAS_chr1-1_0005 | -
PMI23456PS_no_1_fwd: 1-diphosphoinositol-2,3,4,5,6-pentakisphosphate synthase | H+ + ATP + myo-Inositol hexakisphosphate => ADP + 1-diphosinositol pentakisphosphate | cytoplasm | - | PAS_chr1-1_0005 | -
DPMI2346PS1_no_1_fwd: 1-diphosphoinositol-2,3,4,5,6-pentakisphosphate kinase (1,5-bis(diphospho)inositol-2,3,4,6-tetrakisphosphate forming) | ATP + 1-diphosinositol pentakisphosphate => ADP + 1,5-bis(diphospho)-1D-myo-inositol 2,3,4,6-tetrakisphosphate | cytoplasm | - | PAS_chr1-1_0005 | -
DPMI2346PH1_no_1_fwd: 1,5-bis(diphospho)inositol-2,3,4,6-tetrakisphosphate hydrolase to 1-diphosphoinositol-2,3,4,5,6-pentakisphosphate | H2O + 1,5-bis(diphospho)-1D-myo-inositol 2,3,4,6-tetrakisphosphate => H+ + Phosphate + 1-diphosinositol pentakisphosphate | cytoplasm | - | PAS_chr1-1_0005 | -
DPMI2346PH5_no_1_fwd: 1,5-bis(diphospho)inositol-2,3,4,6-tetrakisphosphate hydrolase (5-diphosphoinositol-1,2,3,4,6-pentakisphosphate forming) | H2O + 1,5-bis(diphospho)-1D-myo-inositol 2,3,4,6-tetrakisphosphate => H+ + Phosphate + 5-Diphosphoinositol pentakisphosphate | cytoplasm | - | PAS_chr1-1_0005 | -
DPMI2346PS5_no_1_fwd: 5-diphosphoinositol-1,2,3,4,6-pentakisphosphate kinase (1,5-bis(diphospho)inositol-2,3,4,6-tetrakisphosphate forming) | ATP + 5-Diphosphoinositol pentakisphosphate => ADP + 1,5-bis(diphospho)-1D-myo-inositol 2,3,4,6-tetrakisphosphate | cytoplasm | - | PAS_chr1-1_0005 | -
DPMI1246PS5_no_1_fwd: 5-diphosphoinositol-1,2,3,4,6-pentakisphosphate kinase (3,5-bis(diphospho)inositol-1,2,4,6-tetrakisphosphate forming) | ATP + 5-Diphosphoinositol pentakisphosphate => ADP + 3,5-bisdiphosphoinositol-1D-myo-inositol 2,3,4,6-tetrakisphosphate | cytoplasm | - | PAS_chr1-1_0005 | -
DPMI1246PH3_no_1_fwd: 3,5-bis(diphospho)inositol-1,2,4,6-tetrakisphosphate hydrolase (3-diphosphoinositol-1,2,4,5,6-pentakisphosphate forming) | H2O + 3,5-bisdiphosphoinositol-1D-myo-inositol 2,3,4,6-tetrakisphosphate => H+ + Phosphate + 5-diphospho-1D-myo-inositol pentakisphosphate | cytoplasm | - | PAS_chr1-1_0005 | -
PMI12456PH_no_1_fwd: 3-diphosphoinositol-2,3,4,5,6-pentakisphosphate diphosphohydrolase | H2O + 5-diphospho-1D-myo-inositol pentakisphosphate => 2 H+ + Phosphate + myo-Inositol hexakisphosphate | cytoplasm | - | PAS_chr1-1_0005 | -
PMI12456PS_no_1_fwd: 3-diphosphoinositol-2,3,4,5,6-pentakisphosphate synthase | H+ + ATP + myo-Inositol hexakisphosphate => ADP + 5-diphospho-1D-myo-inositol pentakisphosphate | cytoplasm | - | PAS_chr1-1_0005 | -
DPMI1246PS3_no_1_fwd: 3-diphosphoinositol-1,2,4,5,6-pentakisphosphate kinase (3,5-bis(diphospho)inositol-1,2,4,6-tetrakisphosphate forming) | ATP + 5-diphospho-1D-myo-inositol pentakisphosphate => ADP + 3,5-bisdiphosphoinositol-1D-myo-inositol 2,3,4,6-tetrakisphosphate | cytoplasm | - | PAS_chr1-1_0005 | -
DPMI1246PH5_no_1_fwd: 3,5-bis(diphospho)inositol-1,2,4,6-tetrakisphosphate hydrolase (5-diphosphoinositol-1,2,3,4,6-pentakisphosphate forming) | H2O + 3,5-bisdiphosphoinositol-1D-myo-inositol 2,3,4,6-tetrakisphosphate => H+ + Phosphate + 5-Diphosphoinositol pentakisphosphate | cytoplasm | - | PAS_chr1-1_0005 | -
PMI12346PH_no_1_fwd: 5-diphosphoinositol-1,2,3,4,6-pentakisphosphate diphosphohydrolase | H2O + 5-Diphosphoinositol pentakisphosphate => 2 H+ + Phosphate + myo-Inositol hexakisphosphate | cytoplasm | - | PAS_chr3_0281 | -
PMI12346PS_no_1_fwd: 5-diphosphoinositol-1,2,3,4,6-pentakisphosphate synthase | H+ + ATP + myo-Inositol hexakisphosphate => ADP + 5-Diphosphoinositol pentakisphosphate | cytoplasm | - | PAS_chr1-4_0293 | -
ADK4m_no_1_fwd: adentylate kinase (ITP), mitochondrial | AMP + ITP => ADP + IDP | mitochondrion | - | PAS_chr2-1_0111 | -
ADK4m_no_1_rvs: adentylate kinase (ITP), mitochondrial | ADP + IDP => AMP + ITP | mitochondrion | - | PAS_chr2-1_0111 | -
ATHRDHr_no_1_fwd: L-allo-threonine dehydrogenase | NADP + L-Allo-threonine => H+ + NADPH + L-2-Amino-3-oxobutanoate | cytoplasm | - | PAS_chr3_0349 | -
ATHRDHr_no_1_rvs: L-allo-threonine dehydrogenase | H+ + NADPH + L-2-Amino-3-oxobutanoate => NADP + L-Allo-threonine | cytoplasm | - | PAS_chr3_0349 | -
THRA2i_no_1_fwd: L-allo-Threonine Aldolase | L-Allo-threonine => Glycine + Acetaldehyde | cytoplasm | - | PAS_chr4_0112 | -
DHFRim_no_1_fwd: dihydrofolate reductase, mitochondrial | H+ + NADPH + 7,8-Dihydrofolate => NADP + Tetrahydrofolate | mitochondrion | - | PAS_chr1-4_0697 | -
ITCOALm_no_1_fwd: Itaconate--CoA ligase (ADP-forming), mitochondrial | ATP + CoA + Itaconate => Phosphate + ADP + Itaconyl-CoA | mitochondrion | - | PAS_chr2-2_0407 and PAS_chr3_0831 | -
ITCOALm_no_1_rvs: Itaconate--CoA ligase (ADP-forming), mitochondrial | Phosphate + ADP + Itaconyl-CoA => ATP + CoA + Itaconate | mitochondrion | - | PAS_chr2-2_0407 and PAS_chr3_0831 | -
PMI1346PH_no_1_fwd: diphosphoinositol-1,3,4,6-tetrakisphosphate diphosphohydrolase | H2O + Diphosphoinositol tetrakisphosphate => H+ + Phosphate + 1D-myo-Inositol 1,3,4,5,6-pentakisphosphate | cytoplasm | - | PAS_chr3_0281 | -
PMI1346PS_no_1_fwd: diphosphoinositol-1,3,4,6-tetrakisphosphate synthase | ATP + 1D-myo-Inositol 1,3,4,5,6-pentakisphosphate => ADP + Diphosphoinositol tetrakisphosphate | cytoplasm | - | PAS_chr1-4_0293 | -
PUNP1m_no_1_fwd: purine-nucleoside phosphorylase (Adenosine), mitochondrial | Phosphate + Adenosine => Adenine + alpha-D-Ribose 1-phosphate | mitochondrion | - | PAS_chr1-1_0132 | -
PUNP1m_no_1_rvs: purine-nucleoside phosphorylase (Adenosine), mitochondrial | Adenine + alpha-D-Ribose 1-phosphate => Phosphate + Adenosine | mitochondrion | - | PAS_chr1-1_0132 | -
PUNP3m_no_1_rvs: purine-nucleoside phosphorylase (Guanosine), mitochondrial | alpha-D-Ribose 1-phosphate + Guanine => Phosphate + Guanosine | mitochondrion | - | PAS_chr1-1_0132 | -
PUNP3m_no_1_fwd: purine-nucleoside phosphorylase (Guanosine), mitochondrial | Phosphate + Guanosine => alpha-D-Ribose 1-phosphate + Guanine | mitochondrion | - | PAS_chr1-1_0132 | -
TRDRm_no_1_fwd: thioredoxin reductase (NADPH) | H+ + NADPH + Oxidized thioredoxin => NADP + Reduced thioredoxin | mitochondrion | - | PAS_chr2-2_0480 | -
THIORDXm_no_1_fwd: hydrogen peroxide reductase (thioredoxin), mitochondrial | H2O2 + Reduced thioredoxin => 2 H2O + Oxidized thioredoxin | mitochondrion | - | PAS_chr4_0284 | -
TRDRm_no_2_fwd: thioredoxin reductase (NADPH) | H+ + NADPH + Oxidized thioredoxin => NADP + Reduced thioredoxin | mitochondrion | - | PAS_chr4_0284 | -
THIORDXm_no_2_fwd: hydrogen peroxide reductase (thioredoxin), mitochondrial | H2O2 + Reduced thioredoxin => 2 H2O + Oxidized thioredoxin | mitochondrion | - | PAS_chr3_0906 | -
THIORDXm_no_1_rvs: hydrogen peroxide reductase (thioredoxin), mitochondrial | 2 H2O + Oxidized thioredoxin => H2O2 + Reduced thioredoxin | mitochondrion | - | PAS_chr4_0284 | -
THIORDXm_no_2_rvs: hydrogen peroxide reductase (thioredoxin), mitochondrial | 2 H2O + Oxidized thioredoxin => H2O2 + Reduced thioredoxin | mitochondrion | - | PAS_chr3_0906 | -
DASYNm_PP_no_1_fwd: CDP-Diacylglycerol synthetase, yeast-specific, mitochondrial | H+ + CTP + Phosphatidate, yeast-specific => Diphosphate + CDP-diacylglycerol | mitochondrion | - | PAS_chr2-2_0044 | -
DASYNm_PP_no_1_rvs: CDP-Diacylglycerol synthetase, yeast-specific, mitochondrial | Diphosphate + CDP-diacylglycerol => H+ + CTP + Phosphatidate, yeast-specific | mitochondrion | - | PAS_chr2-2_0044 | -
CDPDGPm_PP_no_1_fwd: CDP-diacylglycerol--serine O-phosphatidyltransferae, yeast-specific, mitochondrial | Glycerol 3-phosphate + CDP-diacylglycerol => H+ + CMP + Phosphatidylglycerophosphate, yeast-specific | mitochondrion | - | PAS_chr1-3_0238 | -
CDPDGPm_PP_no_1_rvs: CDP-diacylglycerol--serine O-phosphatidyltransferae, yeast-specific, mitochondrial | H+ + CMP + Phosphatidylglycerophosphate, yeast-specific => Glycerol 3-phosphate + CDP-diacylglycerol | mitochondrion | - | PAS_chr1-3_0238 | -
G3PDm_no_1_fwd: glycerol-3-phosphate dehydrogenase (FAD), mitochondrial | FAD + Glycerol 3-phosphate => FADH2 + Dihydroxyacetone phosphate | mitochondrion | - | PAS_chr3_0579 | -
G3PD1irm_no_1_fwd: glycerol-3-phosphate dehydrogenase (NAD), mitochondrial | H+ + NADH + Dihydroxyacetone phosphate => NAD+ + Glycerol 3-phosphate | mitochondrion | - | PAS_chr2-2_0111 | -
THIORDXp_no_1_fwd: hydrogen peroxide reductase (thioredoxin), peroxisomal | H2O2 + Reduced thioredoxin => 2 H2O + Oxidized thioredoxin | peroxisome | - | PAS_chr4_0284 | -
THIORDXp_no_1_rvs: hydrogen peroxide reductase (thioredoxin), peroxisomal | 2 H2O + Oxidized thioredoxin => H2O2 + Reduced thioredoxin | peroxisome | - | PAS_chr4_0284 | -
THIORDXp_no_2_fwd: hydrogen peroxide reductase (thioredoxin), peroxisomal | H2O2 + Reduced thioredoxin => 2 H2O + Oxidized thioredoxin | peroxisome | - | PAS_chr1-4_0659 | -
THIORDXp_no_2_rvs: hydrogen peroxide reductase (thioredoxin), peroxisomal | 2 H2O + Oxidized thioredoxin => H2O2 + Reduced thioredoxin | peroxisome | - | PAS_chr1-4_0659 | -
ETFQO_no_1_fwd: Electron transfer flavoprotein-ubiquinone oxidoreductase | Ubiquinone-6 + Reduced electron-transferring flavoprotein => Ubiquinol-6 + Electron-transferring flavoprotein | mitochondrion | - | PAS_chr1-4_0058 | -
ETFQO_no_1_rvs: Electron transfer flavoprotein-ubiquinone oxidoreductase | Ubiquinol-6 + Electron-transferring flavoprotein => Ubiquinone-6 + Reduced electron-transferring flavoprotein | mitochondrion | - | PAS_chr1-4_0058 | -
H6MTg_no_1_fwd: Phosphatidylinositol glycan | Dolichyl phosphate D-mannose + G00149 => H+ + Dolichyl phosphate + G00140 | Golgi | - | PAS_chr2-2_0125 | -
H6MTg_no_1_rvs: Phosphatidylinositol glycan | H+ + Dolichyl phosphate + G00140 => Dolichyl phosphate D-mannose + G00149 | Golgi | - | PAS_chr2-2_0125 | -
NODOx_no_1_fwd: nitric oxide dioxygenase | 2 Oxygen + NADH + 2 Nitric oxide => H+ + NAD+ + 2 Nitrate | cytoplasm | - | PAS_chr1-4_0188 | -
NODOx_no_1_rvs: nitric oxide dioxygenase | H+ + NAD+ + 2 Nitrate => 2 Oxygen + NADH + 2 Nitric oxide | cytoplasm | - | PAS_chr1-4_0188 | -
OSUCCCL_no_1_fwd: oxalosuccinate carboxy-lyase (2-oxoglutarate-forming) | H+ + Oxalosuccinate => CO2 + 2-Oxoglutarate | cytoplasm | - | PAS_chr2-1_0580 and PAS_chr1-1_0233 | -
FOLR_no_1_fwd: 5,6,7,8-Tetrahydrofolate:NADP+ oxidoreductase | 2 H+ + 2 NADPH + Folate => 2 NADP + Tetrahydrofolate | mitochondrion | - | PAS_chr1-4_0697 | -
DHORDm_no_1_fwd: dihydoorotic acid dehydrogenase | Oxygen + (S)-Dihydroorotate => H2O2 + Orotate | mitochondrion | - | PAS_chr2-2_0021 | -
DHORDm_no_1_rvs: dihydoorotic acid dehydrogenase | H2O2 + Orotate => Oxygen + (S)-Dihydroorotate | mitochondrion | - | PAS_chr2-2_0021 | -
ICDOXSUC_no_1_fwd: Isocitrate:NADP+ oxidoreductase | NADP + Isocitrate => H+ + NADPH + Oxalosuccinate | cytoplasm | - | PAS_chr2-1_0580 and PAS_chr1-1_0233 | -
FOLR2m_no_1_fwd: folate reductase | NADP + 7,8-Dihydrofolate => H+ + NADPH + Folate | mitochondrion | - | PAS_chr1-4_0697 | -
FOLR2m_no_1_rvs: folate reductase | H+ + NADPH + Folate => NADP + 7,8-Dihydrofolate | mitochondrion | - | PAS_chr1-4_0697 | -